AGORA 1.03 Anaerotruncus colihominis DSM 17241: Purine catabolism
Organism: Anaerotruncus colihominis DSM 17241
15 reactions and 19 genes.

- 5-amino-1-(5-phospho-D-ribosyl)imidazole-4-carboxylate + H+ → 5-amino-1-(5-phospho-D-ribosyl)imidazole + CO2 in the cytosol. 5aizc decarboxylase, encoded by 445972.6.peg.3787.
- Adenosine + H2O + H+ → Inosine + Ammonium in the cytosol. Adenosine Deaminase (EC 3.5.4.4), encoded by 445972.6.peg.2955.
- Inosine + phosphate ⇌ Hypoxanthine + alpha-D-Ribose 1-phosphate in the cytosol. Purine-Nucleoside Phosphorylase (Inosine) (EC 2.4.2.1, 2.4.2.15), encoded by 445972.6.peg.1194.
- Deoxyinosine + phosphate ⇌ 2-Deoxy-D-ribose 1-phosphate + Hypoxanthine in the cytosol. Purine-Nucleoside Phosphorylase (Deoxyinosine) (EC 2.4.2.1, 2.4.2.4), encoded by 445972.6.peg.1194.
- 2-deoxyadenosine + phosphate ⇌ 2-Deoxy-D-ribose 1-phosphate + Adenine in the cytosol. Purine-Nucleoside Phosphorylase (Deoxyadenosine) (EC 2.4.2.1), encoded by 445972.6.peg.1194.
- Deoxyguanosine + phosphate ⇌ 2-Deoxy-D-ribose 1-phosphate + Guanine in the cytosol. Purine-Nucleoside Phosphorylase (Deoxyguanosine) (EC 2.4.2.1, 2.4.2.4), encoded by 445972.6.peg.1194.
- Guanine + H2O + H+ → Ammonium + Xanthine in the cytosol. Guanine Deaminase (EC 3.5.4.3), encoded by 445972.6.peg.413 or 445972.6.peg.448.
- 5-Phospho-alpha-D-ribose 1-diphosphate + Xanthine → Diphosphate + Xanthosine 5-phosphate in the cytosol. xanthine phosphoribosyltransferase (EC 2.4.2.22, 2.4.2.8), encoded by 445972.6.peg.3000 or 445972.6.peg.3516.
- H2O + NAD+ + Xanthine → H+ + NADH + Urate in the cytosol. Xanthine:NAD+ Oxidoreductase, encoded by 445972.6.peg.1652 or (445972.6.peg.2464 and 445972.6.peg.2465) or (445972.6.peg.338 and 445972.6.peg.339 and 445972.6.peg.340) or (445972.6.peg.451 and 445972.6.peg.452 and 445972.6.peg.453) or 445972.6.peg.464.
- Guanosine + phosphate ⇌ Guanine + alpha-D-Ribose 1-phosphate in the cytosol. Purine-Nucleoside Phosphorylase (Guanosine) (EC 2.4.2.1, 2.4.2.15), encoded by 445972.6.peg.1194.
- Adenosine + H2O → Adenine + D-ribose in the cytosol. adenosine hydrolase (EC 3.2.2.1, 3.2.2.7, 3.2.2.8), encoded by 445972.6.peg.633.
- 5-Hydroxy-2-oxo-4-ureido-2,5-dihydro-1H-imidazole-5-carboxylate + H+ → (R)-Allantoin + CO2 in the cytosol. R06605 (unclear reaction, KEGG), no gene assigned.
- 5-Hydroxy-2-oxo-4-ureido-2,5-dihydro-1H-imidazole-5-carboxylate + H+ → Allantoin + CO2 in the cytosol. 2-oxo-4-hydroxy-4-carboxy-5-ureidoimidazoline decarboxylase, no gene assigned.
- 5-Hydroxyisourate + H2O ⇌ Allantoin + CO2 in the cytosol. RE3352C, no gene assigned.
- H2O + IMP → Inosine + phosphate in the cytosol. 5-Nucleotidase (IMP) (EC 3.1.3.5, 3.1.3.99), encoded by 445972.6.peg.1010.

Genes: 445972.6.peg.3787, 445972.6.peg.2955, 445972.6.peg.633, 445972.6.peg.413, 445972.6.peg.448, 445972.6.peg.1010, 445972.6.peg.1194, 445972.6.peg.3000, 445972.6.peg.3516, 445972.6.peg.1652, 445972.6.peg.2464, 445972.6.peg.2465, 445972.6.peg.338, 445972.6.peg.339, 445972.6.peg.340, 445972.6.peg.451, 445972.6.peg.452, 445972.6.peg.453, 445972.6.peg.464